Glycine and Serine Metabolism in an organism or community that the file does not name
Subsystem of AP014655.1 (sDiegoMart/coralme), a genome-scale metabolic model of an organism or community that the file does not name. It holds 6 reactions and 5 genes.
The model file names no subsystems; reactions are grouped by the subsystem or pathway that their identifiers have in BiGG, VMH, KEGG or MetaCyc, so a group may be only a fragment of its pathway.

1. Phosphoglycerate dehydrogenase, EC 1.1.1.95
   NAD+ + 3-Phospho-D-glycerate => H+ + NADH + 3-Phosphohydroxypyruvate  (cytosol)
   Genes: G_PA14_04110

2. Phosphoserine phosphatase (L-serine), EC 3.1.3.3
   H2O + O-Phospho-L-serine => Phosphate + L-Serine  (cytosol)
   Genes: G_PA14_65560

3. Glycine hydroxymethyltransferase, reversible, EC 2.1.2.1
   L-Serine + 5,6,7,8-Tetrahydrofolate <=> H2O + Glycine + 5,10-Methylenetetrahydrofolate  (cytosol)
   Genes: G_PA14_60890 or G_PA14_60890 or G_PA14_60890

4. L-serine dehydrogenase, EC 1.1.1.276, 1.1.1.313
   NADP+ + L-Serine <=> H+ + NADPH + 2-Aminomalonate semialdehyde  (cytosol)
   Genes: G_PA14_64840

5. L-serine deaminase, EC 4.3.1.15, 4.3.1.17, 4.3.1.19
   L-Serine => Ammonium + Pyruvate  (cytosol)
   Genes: G_PA14_33030 or G_PA14_33030

6. (S)-alpha-hydroxyglutarate dehydrogenase, EC 1.1.1.272, 1.1.1.399
   NAD+ + (S)-2-Hydroxyglutarate <=> H+ + NADH + 2-Oxoglutarate  (cytosol)
   Genes: G_PA14_04110